Cardiolipin Biosynthesis CL(i-12:0/i-15:0/18:2(9Z,11Z)/21:0) (PW597343)

Organism: Bos taurus
Category: Metabolic
Propagated by homology from PW412426

Summary
Cardiolipin (CL) is an important component of the inner mitochondrial membrane where it constitutes about 20% of the total lipid composition. It is essential for the optimal function of numerous enzymes that are involved in mitochondrial energy metabolism (Wikipedia). Cardiolipin biosynthesis occurs mainly in the mitochondria, but there also exists an alternative synthesis route for CDP-diacylglycerol that takes place in the endoplasmic reticulum. This second route may supplement this pathway. All membrane-localized enzymes are coloured dark green in the image. First, dihydroxyacetone phosphate (or glycerone phosphate) from glycolysis is used by the cytosolic enzyme glycerol-3-phosphate dehydrogenase [NAD(+)] to synthesize sn-glycerol 3-phosphate. Second, the mitochondrial outer membrane enzyme glycerol-3-phosphate acyltransferase esterifies an acyl-group to the sn-1 position of sn-glycerol 3-phosphate to form 1-acyl-sn-glycerol 3-phosphate (lysophosphatidic acid or LPA). Third, the enzyme 1-acyl-sn-glycerol-3-phosphate acyltransferase converts LPA into phosphatidic acid (PA or 1,2-diacyl-sn-glycerol 3-phosphate) by esterifying an acyl-group to the sn-2 position of the glycerol backbone. PA is then transferred to the inner mitochondrial membrane to continue cardiolipin synthesis. Fourth, magnesium-dependent phosphatidate cytidylyltransferase catalyzes the conversion of PA into CDP-diacylglycerol. Fifth, CDP-diacylglycerol--glycerol-3-phosphate 3-phosphatidyltransferase synthesizes phosphatidylglycerophosphate (PGP). Sixth, phosphatidylglycerophosphatase and protein-tyrosine phosphatase dephosphorylates PGP to form phosphatidylglycerol (PG). Last, cardiolipin synthase catalyzes the synthesis of cardiolipin by transferring a phosphatidyl group from a second CDP-diacylglycerol to PG. It requires a divalent metal cation cofactor.

Proteins
Glycerol-3-phosphate dehydrogenase [NAD(+)], cytoplasmic (GPD1, Q5EA88); Glycerol-3-phosphate dehydrogenase [NAD(+)], cytoplasmic (GPD1, Q2HJE6); Phosphatidate cytidylyltransferase 2 (CDS2, A0JNC1); CDP-diacylglycerol--glycerol-3-phosphate 3-phosphatidyltransferase, mitochondrial (PGS1, Q2KJ28); Glycerol-3-phosphate acyltransferase; 1-Acyl-sn-glycerol-3-phosphate acyltransferase epsilon; Phosphatidylglycerophosphatase and protein-tyrosine phosphatase 1; Cardiolipin synthase

Genes in the diagram
GPAM, AGPAT4, PTPMT1, CRLS1

Metabolites
CDP-DG(i-12:0/i-15:0); Coenzyme A; Cytidine monophosphate; Cytidine triphosphate; Dihydroxyacetone phosphate; Glycerol 3-phosphate; Hydrogen Ion; Isododecanoyl-CoA; Isopentadecanoyl-CoA; LysoPA(i-12:0/0:0); NAD; NADH; PA(i-12:0/i-15:0); PG(16:0/16:0); PGP(i-12:0/i-15:0); Phosphate; Pyrophosphate; Water

Reactions among these elements
1. Dihydroxyacetone phosphate + NADH => Glycerol 3-phosphate + NAD; catalysed by Glycerol-3-phosphate dehydrogenase [NAD(+)], cytoplasmic (GPD1)
2. Isododecanoyl-CoA + Glycerol 3-phosphate => Coenzyme A + LysoPA(i-12:0/0:0); catalysed by Glycerol-3-phosphate acyltransferase
3. LysoPA(i-12:0/0:0) + Isopentadecanoyl-CoA => PA(i-12:0/i-15:0) + Coenzyme A; catalysed by 1-Acyl-sn-glycerol-3-phosphate acyltransferase epsilon
4. Cytidine triphosphate + PA(i-12:0/i-15:0) => Pyrophosphate + CDP-DG(i-12:0/i-15:0); catalysed by Phosphatidate cytidylyltransferase 2
5. CDP-DG(i-12:0/i-15:0) + Glycerol 3-phosphate => PGP(i-12:0/i-15:0) + Cytidine monophosphate; catalysed by CDP-diacylglycerol--glycerol-3-phosphate 3-phosphatidyltransferase, mitochondrial